allOutput (diCenzo-GC/S_meliloti_pSymA_swapping): Exchange and demand reactions
Organism: an organism or community that the file does not name
292 reactions.

Boundary reactions, cytosol, both ways: Decanoate; tRNA(Tyr); tRNA(Ala); tRNA(Arg); tRNA(Asn); tRNA(Asp); tRNA(Cys); tRNA(Gln); tRNA-Glu; tRNA(Gly); tRNA(His); tRNA(Ile); tRNA(Leu); tRNA(Lys); tRNA(Met); tRNA(Phe); tRNA(Pro); tRNA(Ser); tRNA(Thr); tRNA(Trp); tRNA(Val); tetradecenoate; Biomass; glycogen(n-1).

Boundary reactions, extracellular space, both ways: H2O; O2; Phosphate; CO2; PPi; NH3; Pyruvate; L-Glutamate; 2-Oxoglutarate; D-Glucose; Acetate; Mn2+; Glycine; Zn2+; L-Alanine; Succinate; L-Lysine; Glyoxalate; L-Aspartate; Formate; Sulfate; L-Arginine; L-Glutamine; L-Serine; Cu2+; L-Methionine; Ca2+; Ornithine; L-Tryptophan; L-Phenylalanine; H+; L-Tyrosine; D-fructose-6-phosphate; Urea; Nitrite; Sucrose; D-glucose-6-phosphate; Glycerol-3-phosphate; D-Fructose; L-Cysteine; Glucose-1-phosphate; Uracil; 2-Oxobutyrate; Choline; Cl-; Glycerol; BIOT; D-Ribose; Fumarate; L-Leucine; Galactose; D-Alanine; Putrescine; L-Histidine; L-Inositol; N-Acetyl-D-glucosamine; Adenine; L-Proline; L-Malate; L-Asparagine; 4-Hydroxybenzoate; Citrate; D-Mannose; Glycolate; Propionate; Acetoacetate; 5-Methylthioadenosine; Co2+; Thymine; Agmatine; Xylose; Glycogen; L-Valine; Glycerone; CELB; L-Lactate; L-Threonine; Aminoethanol; Glucuronate; Hydroxylamine; Maltose; Oxalate; Adenosine; Thymidine; D-Arabinose; D-Glutamate; Methanamine; Protocatechuate; K+; Guanine; LACT; Nitrate; Taurine; Butyrate; L-Sorbose; GLCN; L-Arabinose; HYXN; L-Homoserine; Neu5Ac; Inosine; Quinate; Uridine; Mg; Spermidine; Carnitine; H2S2O3; Citrulline; GLUM; D-Galacturonate; GABA; Urate; Thiamin; Xylitol; Cytosine; Malonate; XAN; Guanosine; Histamine; D-Mannitol; D-Aspartate; L-Isoleucine; 5-Aminopentanoate; ACTN; Ribitol; Cytidine; Tyramine; Formamide; Itaconate; Melitose; D-Malate; Phycite; L-Cysteate; L-Rhamnose; L-Lyxitol; meso-Tartrate; Deoxyadenosine; 1,2-Propanediol; N-Acetyl-L-glutamate; 4-Hydroxyphenylacetate; N-Acetyl-D-mannosamine; N2; Hg2+; BET; D-Lysine; D-Serine; D-Proline; Sorbitol; D-Tagatose; Ethylamine.

Boundary reactions, extracellular space, both ways: SALC; Citramalate; D-Glucarate; D-Threonine; Cbl; D-Methionine; Tartrate; 4-Hydroxybutanoate; Gynesine; D-Fucose; L-Fucose; TRHL; (R)-3-Hydroxybutanoate; N-Acetyl-D-chondrosamine; trans-4-Hydroxy-L-proline; Homocitrate; Na+; Cd2+; Cys-Gly; Methane; Salicin; D-Allose; L-Lyxose; Allantoin; Decanoate; Hexanoate; Stachyose; Dulcose; Palatinose; Xanthosine; Thyminose; Mucic acid; Amylotriose; 5-Oxoproline; D-Lyxitol; D-Asparagine; Maltohexaose; 3-Oxalomalate; Citraconate; D-Chondrosamine; (S)-2-Aminobutanoate; Epsilcapramine; Isobutylamine; L-Methionine S-oxide; BDOH; D-Galactono-1,4-lactone; cis-4-Hydroxy-D-proline; Ciliatine; D-Mannosamine; Methyl beta-D-galactoside; Glucosaminate; Octopamine; Isethionate; Phenethylamine; Melibiose; Phenylpropanoate; 2-Hydroxybutyrate; Ursin; Ferrichrome; Fe(III)dicitrate; Ectoine; Acetamide; 2-Oxovalerate; D-Valine; D-Psicose; Biuret; Pb; Lactulose; Gentiobiose; Melezitose; sebacate; Amygdalin; Stachydrine; methanesulfonate; Lactitol dihydrate; Sulfoacetate; Fe2+; fe3; D-Carnitine; Molybdate; MOPS; L-methionine R-oxide; hexanesulfonate; ethanesulfonate; Gly-Gln; gly-asn-L; ala-L-Thr-L; Ala-Leu; Ala-His; L-alanylglycine; ala-L-glu-L; Ala-Gln; gly-pro-L; gly-asp-L; met-L-ala-L; Gly-Met; gly-glu-L; ala-L-asp-L; Dextrin; butanesulfonate; Pectin; Inulin; b-Methyl-D-Glucoside; H2; Mannan; Chondroitin 6-sulfate; Laminarin; Gelatin; Tween 20; Tween 80; 5-Hydroxyectoine; 4-Hydroxy-benzylalcohol; Gly-Cys; Gly-Leu; Gly-Phe; Gly-Tyr; methylglucoside; cpdFixed.